Pathway: Nitrogen metabolism - Geminocystis sp. NIES-3709
KEGG pathway gen00910
Organism: Geminocystis sp. NIES-3709 (Prokaryotes > Bacteria > Cyanobacteriota > Geminocystis)
Derived from the reference map by orthology, which does not show that the pathway is active here.
Class: Metabolism > Energy metabolism

The biological process of the nitrogen cycle is a complex interplay among different microorganisms catalyzing different reactions, where nitrogen is found in various oxidation states ranging from +5 in nitrate to -3 in ammonia. The core nitrogen cycle involves four reduction pathways and two oxidation pathways. Nitrogen fixation is the process of reducing atmospheric molecular nitrogen to ammonia, a biologically useful reduced form incorporated into amino acids and other vital compounds. The ability of fixing atmospheric nitrogen by the nitrogenase enzyme complex is present in restricted prokaryotes (diazotrophs). The other reduction pathways are assimilatory nitrate reduction and dissimilatory nitrate reduction both for conversion to ammonia, and denitrification. Denitrification is a respiration in which nitrate or nitrite is reduced as a terminal electron acceptor under low oxygen or anoxic conditions, producing gaseous nitrogen compounds (N2, NO and N2O) to the atmosphere. The two oxidation pathways are nitrification and anaerobic ammonium oxidation (anammox). Nitrification is the oxidation of ammonia (NH3) with oxygen into nitrite followed by the oxidation of nitrite into nitrate. The first step is performed by ammonia-oxidizing microorganisms (e.g., Nitrosomonas and Nitrosococcus) and the second step by nitrite-oxidizing microorganisms (e.g., Nitrobacter). Anammox is a biochemical process of oxidizing ammonium (NH4+) into dinitrogen gas (N2) using nitrite as an electron acceptor. It occurs in the anammoxosome, a membrane bound compartment inside the cytoplasm, of anammox bacteria (e.g., Planctomycetes).

Assimilatory nitrate reduction, nitrate => ammonia (module M00531, complete in this genome):
1. Nitrate => Nitrite. Nitrite + H2O + 2 Oxidized ferredoxin <=> Nitrate + 2 Reduced ferredoxin (R00791, EC 1.7.7.2). Catalysed by ferredoxin-nitrate reductase: GM3709_549.
2. Nitrite => Ammonia. Ammonia + 2 H2O + 6 Oxidized ferredoxin <=> Nitrite + 6 Reduced ferredoxin + 6 H+ (R00790, EC 1.7.7.1). Catalysed by ferredoxin-nitrite reductase: GM3709_1801.

Further reactions:
* Ammonia => L-Glutamine. ATP + L-Glutamate + Ammonia <=> ADP + Orthophosphate + L-Glutamine (R00253, EC 6.3.1.2). Catalysed by glutamine synthetase: GM3709_1933, GM3709_2220.
* L-Glutamine => L-Glutamate. 2 L-Glutamate + 2 Oxidized ferredoxin <=> L-Glutamine + 2-Oxoglutarate + 2 Reduced ferredoxin + 2 H+ (R00021, EC 1.4.7.1). Catalysed by glutamate synthase (ferredoxin): GM3709_3385, GM3709_950.
* L-Glutamate <=> Ammonia. L-Glutamate + NADP+ + H2O <=> 2-Oxoglutarate + Ammonia + NADPH + H+ (R00248, EC 1.4.1.13, 1.4.1.4). Catalysed by glutamate dehydrogenase (NADP+): GM3709_1203; glutamate synthase (NADPH) small chain: GM3709_3471.
* L-Glutamine => L-Glutamate. 2 L-Glutamate + NADP+ <=> L-Glutamine + 2-Oxoglutarate + NADPH + H+ (R00114, EC 1.4.1.13). Catalysed by glutamate synthase (NADPH) small chain: GM3709_3471.
* CO2 => HCO3-. HCO3- + H+ <=> CO2 + H2O (R10092, EC 4.2.1.1). Catalysed by carbonic anhydrase: GM3709_199, GM3709_2664.
* HCO3- + Cyanate => Carbamate. Cyanate + H+ + HCO3- <=> CO2 + Carbamate (R03546, EC 4.2.1.104). Catalysed by cyanate lyase: GM3709_1883.

Other genes on the map:
* GM3709_313: nitrate ABC transporter [K15578; EC 7.3.2.4]
* GM3709_314: nitrate ABC transporter [K15576]
* GM3709_315: nitrate ABC transporter [K15577]
* GM3709_3301: nitrate ABC transporter [K15576]
* GM3709_3302: bicarbonate transport system permease protein [K15577]
* GM3709_3303: nitrate ABC transporter [K15578; EC 7.3.2.4]
* GM3709_3304: nitrate ABC transporter [K15579]

Compounds on the reference map, across all species:
Oxygen; CO2; Ammonia; L-Glutamate; Formate; L-Glutamine; Nitrite; Carbamoyl phosphate; Hydroxylamine; Nitrate; HCO3-; Formamide; Nitric oxide; Nitrogen; Nitrile; Nitrous oxide; Cyanate; Carbamate; Hydrazine; Nitroalkane

Modules complete in this genome:
* Assimilatory nitrate reduction, nitrate => ammonia (M00531)

Related pathways:
* Arginine biosynthesis; Alanine, aspartate and glutamate metabolism; Cyanoamino acid metabolism; Glyoxylate and dicarboxylate metabolism; Methane metabolism; Other carbon fixation pathways
